KBase model GCF_000835165.1: Riboflavin metabolism
Organism: Corynebacterium marinum DSM 44953
9 reactions and 5 genes.
The model file names no subsystems; reactions are grouped by the subsystem or pathway that their identifiers have in BiGG, VMH, KEGG or MetaCyc, so a group may be only a fragment of its pathway.

1. D-ribulose 5-phosphate formate-lyase (L-3,4-dihydroxybutan-2-one 4-phosphate-forming) (rxn05040_c0), EC 4.1.99.12
   D-Ribulose5-phosphate → Formate + H+ + 3-4-dihydroxy-2-butanone4-phosphate  (cytosol)
   Genes: B840_RS06580

2. 5-amino-6-(D-ribitylamino)uracil butanedionetransferase (rxn03080_c0), EC 2.5.1.78
   4--1-D-Ribitylamino-5-aminouracil + 3-4-dihydroxy-2-butanone4-phosphate ⇌ 2 H2O + Phosphate + H+ + 6-7-Dimethyl-8--1-D-ribityllumazine  (cytosol)
   Genes: B840_RS06575

3. 6,7-Dimethyl-8-(1-D-ribityl)lumazine:6,7-dimethyl-8-(1-D-ribityl)lumazine 2,3-butanediyltransferase (rxn00048_c0), EC 2.5.1.9
   H+ + 2 6-7-Dimethyl-8--1-D-ribityllumazine → Riboflavin + 4--1-D-Ribitylamino-5-aminouracil  (cytosol)
   Genes: B840_RS06585

4. ATP:riboflavin 5'-phosphotransferase (rxn00392_c0), EC 2.7.1.26
   ATP + Riboflavin ⇌ ADP + FMN + H+  (cytosol)
   Genes: B840_RS07520

5. ATP:FMN adenylyltransferase (rxn00122_c0), EC 2.7.7.2
   ATP + FMN → PPi + FAD  (cytosol)
   Genes: B840_RS07520

6. GTP 7,8-8,9-dihydrolase (diphosphate-forming) (rxn00300_c0), EC 3.5.4.25
   3 H2O + GTP → PPi + Formate + 3 H+ + 2,5-Diamino-6-(5'-phosphoribosylamino)-4-pyrimidineone  (cytosol)
   Genes: B840_RS06580

7. 2,5-Diamino-6-hydroxy-4-(5-phosphoribosylamino)-pyrimidine 2-aminohydrolase (rxn02475_c0), EC 3.5.4.26
   H2O + H+ + 2,5-Diamino-6-(5'-phosphoribosylamino)-4-pyrimidineone → NH3 + 5-Amino-6--5-phosphoribosylaminouracil  (cytosol)
   Genes: B840_RS06590

8. 5-amino-6-(5-phosphoribitylamino)uracil:NADP+ 1'-oxidoreductase (rxn02474_c0), EC 1.1.1.193
   NADP + 5-Amino-6--5-phosphoribitylaminouracil ⇌ NADPH + H+ + 5-Amino-6--5-phosphoribosylaminouracil  (cytosol)
   Genes: B840_RS06590

9. pyrimidine phosphatase (rxn05039_c0), EC 3.1.3.-, 3.1.3.104
   H2O + 5-Amino-6--5-phosphoribitylaminouracil → Phosphate + 4--1-D-Ribitylamino-5-aminouracil  (cytosol)